One subsystem of Helicobacter_pylori_26695_SEED_model (yw595/SEED), a genome-scale metabolic model of Helicobacter pylori 26695: 4 reactions and 4 genes.

- H2O + L-Asparagine => NH3 + L-Aspartate in the cytosol. L-Asparagine amidohydrolase (EC 3.5.1.38), encoded by peg.715.
- L-Aspartate <=> NH3 + Fumarate in the cytosol. L-Aspartate ammonia-lyase (EC 4.3.1.1), encoded by peg.641.
- ATP + NH3 + L-Glutamate => ADP + Phosphate + L-Glutamine + H+ in the cytosol. L-Glutamate:ammonia ligase (ADP-forming) (EC 6.3.1.2), encoded by peg.507.
- L-Glutamate <=> D-Glutamate in the cytosol. L-Glutamate racemase (EC 5.1.1.3), encoded by peg.542.

Subsystem: Glutamine, Glutamate, Aspartate and Asparagine Biosynthesis